Aromatic Compound degradation in an organism or community that the file does not name
Subsystem of GPB:bin_000082 (msysbio/microbetag), a genome-scale metabolic model of an organism or community that the file does not name. It holds 3 reactions.
The model file names no subsystems; reactions are grouped by the subsystem or pathway that their identifiers have in BiGG, VMH, KEGG or MetaCyc, so a group may be only a fragment of its pathway.

1. Benzoate CoA ligase, EC 6.2.1.25
   ATP + Benzoate + Coenzyme A + 4 H+ -> AMP + Benzoyl-CoA + Diphosphate  (cytosol)
   Rhea 10132, 10133; KEGG R01422; MetaNetX MNXR96223

2. Benzoylsuccinyl-CoA thiolase
   Coenzyme A + 4 H+ + O-Succinylbenzoyl-CoA <-> Benzoyl-CoA + Succinyl-CoA  (cytosol)
   MetaNetX MNXR96324

3. 4-hydroxybenzaldehyde dehydrogenase, EC 1.2.1.28, 1.2.1.64
   4-Hydroxybenzaldehyde + H2O + Nicotinamide adenine dinucleotide <-> 4-Hydroxybenzoate + 2 H+ + Nicotinamide adenine dinucleotide - reduced  (cytosol)
   Rhea 20305, 20306; KEGG R01293; MetaNetX MNXR105209